Rhizobium leguminosarum bv. viciae 3841 SEED model (ModelSEED/ProjectNotebooks): Reactions with no subsystem (part 4 of 6)
Organism: Rhizobium johnstonii 3841
639 reactions and 647 genes.

(continued) peg.1854 and peg.1857 and peg.1858 and peg.1859 and peg.1860 and peg.1861 and peg.1862 and peg.1863 and peg.1864 and peg.1865 and peg.1866 and peg.1867 and peg.1868 and peg.1869 and peg.1870 and peg.1871 and peg.1872 and peg.1873 and peg.1874 and peg.1875 and peg.1876 and peg.1877 and peg.1880 and peg.1881 and peg.1883 and peg.2118 and peg.2133 and peg.2162 and peg.2163 and peg.2169 and peg.2302 and peg.2554 and peg.2612 and peg.2677 and peg.2716 and peg.2728 and peg.290 and peg.291 and peg.292 and peg.293 and peg.399 and peg.4095 and peg.4146 and peg.4177 and peg.4265 and peg.427 and peg.4321 and peg.4322 and peg.461 and peg.4684 and peg.4687 and peg.4763 and peg.4813 and peg.4814 and peg.485 and peg.4869 and peg.7401 and peg.923 and peg.936 and peg.993) or (peg.1001 and peg.1108 and peg.136 and peg.1612 and peg.1621 and peg.1623 and peg.1624 and peg.1675 and peg.1746 and peg.1747 and peg.1795 and peg.1808 and peg.1847 and peg.1848 and peg.1849 and peg.1853 and peg.1854 and peg.1857 and peg.1858 and peg.1859 and peg.1860 and peg.1861 and peg.1862 and peg.1863 and peg.1864 and peg.1865 and peg.1866 and peg.1867 and peg.1868 and peg.1869 and peg.1870 and peg.1871 and peg.1872 and peg.1873 and peg.1874 and peg.1875 and peg.1876 and peg.1877 and peg.1880 and peg.1881 and peg.1883 and peg.2118 and peg.2133 and peg.2162 and peg.2163 and peg.2169 and peg.2302 and peg.2554 and peg.2612 and peg.2677 and peg.2716 and peg.2728 and peg.290 and peg.291 and peg.292 and peg.293 and peg.399 and peg.4095 and peg.4146 and peg.4177 and peg.427 and peg.4321 and peg.4322 and peg.461 and peg.4684 and peg.4687 and peg.4763 and peg.4813 and peg.4814 and peg.485 and peg.4869 and peg.6945 and peg.7401 and peg.923 and peg.936 and peg.993) or (peg.1001 and peg.1108 and peg.136 and peg.1612 and peg.1621 and peg.1623 and peg.1624 and peg.1675 and peg.1746 and peg.1747 and peg.1795 and peg.1808 and peg.1847 and peg.1848 and peg.1849 and peg.1853 and peg.1854 and peg.1857 and peg.1858 and peg.1859 and peg.1860 and peg.1861 and peg.1862 and peg.1863 and peg.1864 and peg.1865 and peg.1866 and peg.1867 and peg.1868 and peg.1869 and peg.1870 and peg.1871 and peg.1872 and peg.1873 and peg.1874 and peg.1875 and peg.1876 and peg.1877 and peg.1880 and peg.1881 and peg.1883 and peg.2118 and peg.2133 and peg.2162 and peg.2163 and peg.2169 and peg.2302 and peg.2554 and peg.2612 and peg.2716 and peg.2728 and peg.2894 and peg.290 and peg.291 and peg.292 and peg.293 and peg.3118 and peg.399 and peg.4095 and peg.4146 and peg.4177 and peg.4265 and peg.427 and peg.4321 and peg.4322 and peg.461 and peg.4684 and peg.4687 and peg.4763 and peg.4813 and peg.4814 and peg.485 and peg.7401 and peg.923 and peg.936 and peg.993) or (peg.1001 and peg.1108 and peg.136 and peg.1612 and peg.1621 and peg.1623 and peg.1624 and peg.1675 and peg.1746 and peg.1747 and peg.1795 and peg.1808 and peg.1847 and peg.1848 and peg.1849 and peg.1853 and peg.1854 and peg.1857 and peg.1858 and peg.1859 and peg.1860 and peg.1861 and peg.1862 and peg.1863 and peg.1864 and peg.1865 and peg.1866 and peg.1867 and peg.1868 and peg.1869 and peg.1870 and peg.1871 and peg.1872 and peg.1873 and peg.1874 and peg.1875 and peg.1876 and peg.1877 and peg.1880 and peg.1881 and peg.1883 and peg.2118 and peg.2133 and peg.2162 and peg.2163 and peg.2169 and peg.2302 and peg.2554 and peg.2612 and peg.2716 and peg.2728 and peg.2894 and peg.290 and peg.291 and peg.292 and peg.293 and peg.3118 and peg.399 and peg.4095 and peg.4146 and peg.4177 and peg.427 and peg.4321 and peg.4322 and peg.461 and peg.4684 and peg.4687 and peg.4763 and peg.4813 and peg.4814 and peg.485 and peg.6945 and peg.7401 and peg.923 and peg.936 and peg.993) or (peg.1001 and peg.1108 and peg.136 and peg.1612 and peg.1621 and peg.1623 and peg.1624 and peg.1675 and peg.1746 and peg.1747 and peg.1795 and peg.1808 and peg.1847 and peg.1848 and peg.1849 and peg.1853 and peg.1854 and peg.1857 and peg.1858 and peg.1859 and peg.1860 and peg.1861 and peg.1862 and peg.1863 and peg.1864 and peg.1865 and peg.1866 and peg.1867 and peg.1868 and peg.1869 and peg.1870 and peg.1871 and peg.1872 and peg.1873 and peg.1874 and peg.1875 and peg.1876 and peg.1877 and peg.1880 and peg.1881 and peg.1883 and peg.2118 and peg.2133 and peg.2162 and peg.2163 and peg.2169 and peg.2302 and peg.2554 and peg.2612 and peg.2716 and peg.2728 and peg.290 and peg.291 and peg.292 and peg.293 and peg.3118 and peg.399 and peg.4095 and peg.4146 and peg.4177 and peg.4265 and peg.427 and peg.4321 and peg.4322 and peg.461 and peg.4684 and peg.4687 and peg.4763 and peg.4813 and peg.4814 and peg.485 and peg.4869 and peg.7401 and peg.923 and peg.936 and peg.993) or (peg.1001 and peg.1108 and peg.136 and peg.1612 and peg.1621 and peg.1623 and peg.1624 and peg.1675 and peg.1746 and peg.1747 and peg.1795 and peg.1808 and peg.1847 and peg.1848 and peg.1849 and peg.1853 and peg.1854 and peg.1857 and peg.1858 and peg.1859 and peg.1860 and peg.1861 and peg.1862 and peg.1863 and peg.1864 and peg.1865 and peg.1866 and peg.1867 and peg.1868 and peg.1869 and peg.1870 and peg.1871 and peg.1872 and peg.1873 and peg.1874 and peg.1875 and peg.1876 and peg.1877 and peg.1880 and peg.1881 and peg.1883 and peg.2118 and peg.2133 and peg.2162 and peg.2163 and peg.2169 and peg.2302 and peg.2554 and peg.2612 and peg.2716 and peg.2728 and peg.290 and peg.291 and peg.292 and peg.293 and peg.3118 and peg.399 and peg.4095 and peg.4146 and peg.4177 and peg.427 and peg.4321 and peg.4322 and peg.461 and peg.4684 and peg.4687 and peg.4763 and peg.4813 and peg.4814 and peg.485 and peg.4869 and peg.6945 and peg.7401 and peg.923 and peg.936 and peg.993) or (peg.1001 and peg.1357 and peg.136 and peg.1612 and peg.1621 and peg.1623 and peg.1624 and peg.1675 and peg.1746 and peg.1747 and peg.1795 and peg.1808 and peg.1847 and peg.1848 and peg.1849 and peg.1853 and peg.1854 and peg.1857 and peg.1858 and peg.1859 and peg.1860 and peg.1861 and peg.1862 and peg.1863 and peg.1864 and peg.1865 and peg.1866 and peg.1867 and peg.1868 and peg.1869 and peg.1870 and peg.1871 and peg.1872 and peg.1873 and peg.1874 and peg.1875 and peg.1876 and peg.1877 and peg.1880 and peg.1881 and peg.1883 and peg.2118 and peg.2125 and peg.2133 and peg.2162 and peg.2163 and peg.2169 and peg.2302 and peg.2554 and peg.2612 and peg.2677 and peg.2716 and peg.2728 and peg.2894 and peg.290 and peg.291 and peg.292 and peg.293 and peg.399 and peg.4095 and peg.4146 and peg.4177 and peg.427 and peg.4321 and peg.4322 and peg.461 and peg.4684 and peg.4687 and peg.4763 and peg.4813 and peg.4814 and peg.485 and peg.7401 and peg.923 and peg.936 and peg.993) or (peg.1001 and peg.1357 and peg.136 and peg.1612 and peg.1621 and peg.1623 and peg.1624 and peg.1675 and peg.1746 and peg.1747 and peg.1795 and peg.1808 and peg.1847 and peg.1848 and peg.1849 and peg.1853 and peg.1854 and peg.1857 and peg.1858 and peg.1859 and peg.1860 and peg.1861 and peg.1862 and peg.1863 and peg.1864 and peg.1865 and peg.1866 and peg.1867 and peg.1868 and peg.1869 and peg.1870 and peg.1871 and peg.1872 and peg.1873 and peg.1874 and peg.1875 and peg.1876 and peg.1877 and peg.1880 and peg.1881 and peg.1883 and peg.2118 and peg.2125 and peg.2133 and peg.2162 and peg.2163 and peg.2169 and peg.2302 and peg.2554 and peg.2612 and peg.2677 and peg.2716 and peg.2728 and peg.290 and peg.291 and peg.292 and peg.293 and peg.399 and peg.4095 and peg.4146 and peg.4177 and peg.427 and peg.4321 and peg.4322 and peg.461 and peg.4684 and peg.4687 and peg.4763 and peg.4813 and peg.4814 and peg.485 and peg.4869 and peg.7401 and peg.923 and peg.936 and peg.993) or (peg.1001 and peg.1357 and peg.136 and peg.1612 and peg.1621 and peg.1623 and peg.1624 and peg.1675 and peg.1746 and peg.1747 and peg.1795 and peg.1808 and peg.1847 and peg.1848 and peg.1849 and peg.1853 and peg.1854 and peg.1857 and peg.1858 and peg.1859 and peg.1860 and peg.1861 and peg.1862 and peg.1863 and peg.1864 and peg.1865 and peg.1866 and peg.1867 and peg.1868 and peg.1869 and peg.1870 and peg.1871 and peg.1872 and peg.1873 and peg.1874 and peg.1875 and peg.1876 and peg.1877 and peg.1880 and peg.1881 and peg.1883 and peg.2118 and peg.2125 and peg.2133 and peg.2162 and peg.2163 and peg.2169 and peg.2302 and peg.2554 and peg.2612 and peg.2716 and peg.2728 and peg.2894 and peg.290 and peg.291 and peg.292 and peg.293 and peg.3118 and peg.399 and peg.4095 and peg.4146 and peg.4177 and peg.427 and peg.4321 and peg.4322 and peg.461 and peg.4684 and peg.4687 and peg.4763 and peg.4813 and peg.4814 and peg.485 and peg.7401 and peg.923 and peg.936 and peg.993) or (peg.1001 and peg.1357 and peg.136 and peg.1612 and peg.1621 and peg.1623 and peg.1624 and peg.1675 and peg.1746 and peg.1747 and peg.1795 and peg.1808 and peg.1847 and peg.1848 and peg.1849 and peg.1853 and peg.1854 and peg.1857 and peg.1858 and peg.1859 and peg.1860 and peg.1861 and peg.1862 and peg.1863 and peg.1864 and peg.1865 and peg.1866 and peg.1867 and peg.1868 and peg.1869 and peg.1870 and peg.1871 and peg.1872 and peg.1873 and peg.1874 and peg.1875 and peg.1876 and peg.1877 and peg.1880 and peg.1881 and peg.1883 and peg.2118 and peg.2125 and peg.2133 and peg.2162 and peg.2163 and peg.2169 and peg.2302 and peg.2554 and peg.2612 and peg.2716 and peg.2728 and peg.290 and peg.291 and peg.292 and peg.293 and peg.3118 and peg.399 and peg.4095 and peg.4146 and peg.4177 and peg.427 and peg.4321 and peg.4322 and peg.461 and peg.4684 and peg.4687 and peg.4763 and peg.4813 and peg.4814 and peg.485 and peg.4869 and peg.7401 and peg.923 and peg.936 and peg.993) or (peg.1001 and peg.136 and peg.1612 and peg.1621 and peg.1623 and peg.1624 and peg.1675 and peg.1746 and peg.1747 and peg.1795 and peg.1808 and peg.1847 and peg.1848 and peg.1849 and peg.1853 and peg.1854 and peg.1857 and peg.1858 and peg.1859 and peg.1860 and peg.1861 and peg.1862 and peg.1863 and peg.1864 and peg.1865 and peg.1866 and peg.1867 and peg.1868 and peg.1869 and peg.1870 and peg.1871 and peg.1872 and peg.1873 and peg.1874 and peg.1875 and peg.1876 and peg.1877 and peg.1880 and peg.1881 and peg.1883 and peg.2118 and peg.2125 and peg.2133 and peg.2162 and peg.2163 and peg.2169 and peg.2302 and peg.2554 and peg.2612 and peg.2677 and peg.2716 and peg.2728 and peg.2894 and peg.290 and peg.291 and peg.292 and peg.293 and peg.399 and peg.4095 and peg.4146 and peg.4177 and peg.4265 and peg.427 and peg.4321 and peg.4322 and peg.461 and peg.4684 and peg.4687 and peg.4763 and peg.4813 and peg.4814 and peg.485 and peg.7401 and peg.923 and peg.936 and peg.993) or (peg.1001 and peg.136 and peg.1612 and peg.1621 and peg.1623 and peg.1624 and peg.1675 and peg.1746 and peg.1747 and peg.1795 and peg.1808 and peg.1847 and peg.1848 and peg.1849 and peg.1853 and peg.1854 and peg.1857 and peg.1858 and peg.1859 and peg.1860 and peg.1861 and peg.1862 and peg.1863 and peg.1864 and peg.1865 and peg.1866 and peg.1867 and peg.1868 and peg.1869 and peg.1870 and peg.1871 and peg.1872 and peg.1873 and peg.1874 and peg.1875 and peg.1876 and peg.1877 and peg.1880 and peg.1881 and peg.1883 and peg.2118 and peg.2125 and peg.2133 and peg.2162 and peg.2163 and peg.2169 and peg.2302 and peg.2554 and peg.2612 and peg.2677 and peg.2716 and peg.2728 and peg.2894 and peg.290 and peg.291 and peg.292 and peg.293 and peg.399 and peg.4095 and peg.4146 and peg.4177 and peg.427 and peg.4321 and peg.4322 and peg.461 and peg.4684 and peg.4687 and peg.4763 and peg.4813 and peg.4814 and peg.485 and peg.6945 and peg.7401 and peg.923 and peg.936 and peg.993) or (peg.1001 and peg.136 and peg.1612 and peg.1621 and peg.1623 and peg.1624 and peg.1675 and peg.1746 and peg.1747 and peg.1795 and peg.1808 and peg.1847 and peg.1848 and peg.1849 and peg.1853 and peg.1854 and peg.1857 and peg.1858 and peg.1859 and peg.1860 and peg.1861 and peg.1862 and peg.1863 and peg.1864 and peg.1865 and peg.1866 and peg.1867 and peg.1868 and peg.1869 and peg.1870 and peg.1871 and peg.1872 and peg.1873 and peg.1874 and peg.1875 and peg.1876 and peg.1877 and peg.1880 and peg.1881 and peg.1883 and peg.2118 and peg.2125 and peg.2133 and peg.2162 and peg.2163 and peg.2169 and peg.2302 and peg.2554 and peg.2612 and peg.2677 and peg.2716 and peg.2728 and peg.290 and peg.291 and peg.292 and peg.293 and peg.399 and peg.4095 and peg.4146 and peg.4177 and peg.4265 and peg.427 and peg.4321 and peg.4322 and peg.461 and peg.4684 and peg.4687 and peg.4763 and peg.4813 and peg.4814 and peg.485 and peg.4869 and peg.7401 and peg.923 and peg.936 and peg.993) or (peg.1001 and peg.136 and peg.1612 and peg.1621 and peg.1623 and peg.1624 and peg.1675 and peg.1746 and peg.1747 and peg.1795 and peg.1808 and peg.1847 and peg.1848 and peg.1849 and peg.1853 and peg.1854 and peg.1857 and peg.1858 and peg.1859 and peg.1860 and peg.1861 and peg.1862 and peg.1863 and peg.1864 and peg.1865 and peg.1866 and peg.1867 and peg.1868 and peg.1869 and peg.1870 and peg.1871 and peg.1872 and peg.1873 and peg.1874 and peg.1875 and peg.1876 and peg.1877 and peg.1880 and peg.1881 and peg.1883 and peg.2118 and peg.2125 and peg.2133 and peg.2162 and peg.2163 and peg.2169 and peg.2302 and peg.2554 and peg.2612 and peg.2677 and peg.2716 and peg.2728 and peg.290 and peg.291 and peg.292 and peg.293 and peg.399 and peg.4095 and peg.4146 and peg.4177 and peg.427 and peg.4321 and peg.4322 and peg.461 and peg.4684 and peg.4687 and peg.4763 and peg.4813 and peg.4814 and peg.485 and peg.4869 and peg.6945 and peg.7401 and peg.923 and peg.936 and peg.993) or (peg.1001 and peg.136 and peg.1612 and peg.1621 and peg.1623 and peg.1624 and peg.1675 and peg.1746 and peg.1747 and peg.1795 and peg.1808 and peg.1847 and peg.1848 and peg.1849 and peg.1853 and peg.1854 and peg.1857 and peg.1858 and peg.1859 and peg.1860 and peg.1861 and peg.1862 and peg.1863 and peg.1864 and peg.1865 and peg.1866 and peg.1867 and peg.1868 and peg.1869 and peg.1870 and peg.1871 and peg.1872 and peg.1873 and peg.1874 and peg.1875 and peg.1876 and peg.1877 and peg.1880 and peg.1881 and peg.1883 and peg.2118 and peg.2125 and peg.2133 and peg.2162 and peg.2163 and peg.2169 and peg.2302 and peg.2554 and peg.2612 and peg.2716 and peg.2728 and peg.2894 and peg.290 and peg.291 and peg.292 and peg.293 and peg.3118 and peg.399 and peg.4095 and peg.4146 and peg.4177 and peg.4265 and peg.427 and peg.4321 and peg.4322 and peg.461 and peg.4684 and peg.4687 and peg.4763 and peg.4813 and peg.4814 and peg.485 and peg.7401 and peg.923 and peg.936 and peg.993) or (peg.1001 and peg.136 and peg.1612 and peg.1621 and peg.1623 and peg.1624 and peg.1675 and peg.1746 and peg.1747 and peg.1795 and peg.1808 and peg.1847 and peg.1848 and peg.1849 and peg.1853 and peg.1854 and peg.1857 and peg.1858 and peg.1859 and peg.1860 and peg.1861 and peg.1862 and peg.1863 and peg.1864 and peg.1865 and peg.1866 and peg.1867 and peg.1868 and peg.1869 and peg.1870 and peg.1871 and peg.1872 and peg.1873 and peg.1874 and peg.1875 and peg.1876 and peg.1877 and peg.1880 and peg.1881 and peg.1883 and peg.2118 and peg.2125 and peg.2133 and peg.2162 and peg.2163 and peg.2169 and peg.2302 and peg.2554 and peg.2612 and peg.2716 and peg.2728 and peg.2894 and peg.290 and peg.291 and peg.292 and peg.293 and peg.3118 and peg.399 and peg.4095 and peg.4146 and peg.4177 and peg.427 and peg.4321 and peg.4322 and peg.461 and peg.4684 and peg.4687 and peg.4763 and peg.4813 and peg.4814 and peg.485 and peg.6945 and peg.7401 and peg.923 and peg.936 and peg.993) or (peg.1001 and peg.136 and peg.1612 and peg.1621 and peg.1623 and peg.1624 and peg.1675 and peg.1746 and peg.1747 and peg.1795 and peg.1808 and peg.1847 and peg.1848 and peg.1849 and peg.1853 and peg.1854 and peg.1857 and peg.1858 and peg.1859 and peg.1860 and peg.1861 and peg.1862 and peg.1863 and peg.1864 and peg.1865 and peg.1866 and peg.1867 and peg.1868 and peg.1869 and peg.1870 and peg.1871 and peg.1872 and peg.1873 and peg.1874 and peg.1875 and peg.1876 and peg.1877 and peg.1880 and peg.1881 and peg.1883 and peg.2118 and peg.2125 and peg.2133 and peg.2162 and peg.2163 and peg.2169 and peg.2302 and peg.2554 and peg.2612 and peg.2716 and peg.2728 and peg.290 and peg.291 and peg.292 and peg.293 and peg.3118 and peg.399 and peg.4095 and peg.4146 and peg.4177 and peg.4265 and peg.427 and peg.4321 and peg.4322 and peg.461 and peg.4684 and peg.4687 and peg.4763 and peg.4813 and peg.4814 and peg.485 and peg.4869 and peg.7401 and peg.923 and peg.936 and peg.993) or (peg.1001 and peg.136 and peg.1612 and peg.1621 and peg.1623 and peg.1624 and peg.1675 and peg.1746 and peg.1747 and peg.1795 and peg.1808 and peg.1847 and peg.1848 and peg.1849 and peg.1853 and peg.1854 and peg.1857 and peg.1858 and peg.1859 and peg.1860 and peg.1861 and peg.1862 and peg.1863 and peg.1864 and peg.1865 and peg.1866 and peg.1867 and peg.1868 and peg.1869 and peg.1870 and peg.1871 and peg.1872 and peg.1873 and peg.1874 and peg.1875 and peg.1876 and peg.1877 and peg.1880 and peg.1881 and peg.1883 and peg.2118 and peg.2125 and peg.2133 and peg.2162 and peg.2163 and peg.2169 and peg.2302 and peg.2554 and peg.2612 and peg.2716 and peg.2728 and peg.290 and peg.291 and peg.292 and peg.293 and peg.3118 and peg.399 and peg.4095 and peg.4146 and peg.4177 and peg.427 and peg.4321 and peg.4322 and peg.461 and peg.4684 and peg.4687 and peg.4763 and peg.4813 and peg.4814 and peg.485 and peg.4869 and peg.6945 and peg.7401 and peg.923 and peg.936 and peg.993)

328. aminopeptidase, EC 3.4.11.2
   H2O + Ala-His ⇌ L-Alanine + L-Histidine  (cytosol)
   Genes: (peg.1507) or (peg.1639) or (peg.2156) or (peg.240) or (peg.3681)

329. aminopeptidase, EC 3.4.11.2
   H2O + Ala-Gln ⇌ L-Alanine + L-Glutamine  (cytosol)
   Genes: (peg.1507) or (peg.1639) or (peg.2156) or (peg.240) or (peg.3681)

330. aminopeptidase
   H2O + ala-L-glu-L ⇌ L-Glutamate + L-Alanine  (cytosol)
   Genes: (peg.1507) or (peg.1639) or (peg.2156) or (peg.240) or (peg.3681)

331. aminopeptidase
   H2O + gly-glu-L ⇌ L-Glutamate + Glycine  (cytosol)
   Genes: (peg.1507) or (peg.1639) or (peg.2156) or (peg.240) or (peg.3681)

332. 4-Aminobutanoate:2-oxoglutarate aminotransferase, EC 2.6.1.19
   2-Oxoglutarate + GABA ⇌ L-Glutamate + 4-Oxobutanoate  (cytosol)
   Genes: (peg.116) or (peg.5752)

333. glutathione hydralase (periplasmic), EC 2.3.2.2
   H2O + GSH ⇌ L-Glutamate + Cys-Gly  (cytosol)
   Genes: (peg.4182) or (peg.4713) or (peg.6041)

334. (5-Glutamyl)-peptide:amino-acid 5-glutamyltransferase, EC 2.3.2.2
   L-Glutamate + L-3-Cyanoalanine ⇌ H2O + gamma-Glutamyl-beta-cyanoalanine  (cytosol)
   Genes: (peg.4182) or (peg.4713) or (peg.6041)

335. (5-Glutamyl)-peptide:amino-acid 5-glutamyltransferase, EC 2.3.2.2
   L-Glutamate + H+ + L-3-Cyanoalanine → H2O + CO2 + gamma-Glutamyl-3-aminopropiononitrile  (cytosol)
   Genes: (peg.4182) or (peg.4713) or (peg.6041)

336. 4-Hydroxy-L-glutamate:2-oxoglutarate aminotransferase, EC 2.6.1.23
   2-Oxoglutarate + 4-Hydroxy-L-glutamate ⇌ L-Glutamate + 4-Hydroxy-2-oxoglutarate  (cytosol)
   Genes: (peg.2183) or (peg.3305) or (peg.4610) or (peg.6553)

337. 10-Formyltetrahydrofolate:L-glutamate ligase (ADP-forming), EC 6.3.2.12
   ATP + L-Glutamate + 10-Formyltetrahydrofolate → ADP + Phosphate + H+ + 10-Formyl-THF-L-glutamate  (cytosol)
   Genes: peg.36

338. N-Succinyl-L-2,6-diaminoheptanedioate:2-ocoglytarate, EC 2.6.1.17
   2-Oxoglutarate + N-Succinyl-L-2,6-diaminopimelate ⇌ L-Glutamate + N-Succinyl-L-2-amino-6-oxopimelate  (cytosol)
   Genes: GAP FILLING

339. membrane alanyl aminopeptidase, EC 3.4.11.2
   H2O + Cys-Gly ⇌ Glycine + L-Cysteine  (cytosol)
   Genes: (peg.1507) or (peg.1639) or (peg.2156) or (peg.240) or (peg.3681)

340. Gly-Phe aminopeptidase, EC 3.4.11.2
   H2O + Gly-Phe ⇌ Glycine + L-Phenylalanine  (cytosol)
   Genes: (peg.1507) or (peg.1639) or (peg.2156) or (peg.240) or (peg.3681)

341. aminopeptidase, EC 3.4.11.2
   H2O + gly-asp-L ⇌ Glycine + L-Aspartate  (cytosol)
   Genes: (peg.1507) or (peg.1639) or (peg.2156) or (peg.240) or (peg.3681)

342. Gly-Cys aminopeptidase, EC 3.4.11.2
   H2O + Gly-Cys ⇌ Glycine + L-Cysteine  (cytosol)
   Genes: (peg.1507) or (peg.1639) or (peg.2156) or (peg.240) or (peg.3681)

343. aminopeptidase, EC 3.4.11.2
   H2O + gly-asn-L ⇌ Glycine + L-Asparagine  (cytosol)
   Genes: (peg.1507) or (peg.1639) or (peg.2156) or (peg.240) or (peg.3681)

344. Gly-Try aminopeptidase, EC 3.4.11.2
   H2O + Gly-Tyr ⇌ Glycine + L-Tyrosine  (cytosol)
   Genes: (peg.1507) or (peg.1639) or (peg.2156) or (peg.240) or (peg.3681)

345. aldehyde dehydrogenase (aminoacetaldehyde, NAD)
   H2O + NAD + Aminoacetaldehyde ⇌ NADH + Glycine + 2 H+  (cytosol)
   Genes: (peg.336) or (peg.3453) or (peg.4406) or (peg.5243) or (peg.5263) or (peg.6205) or (peg.6228) or (peg.6330) or (peg.6555) or (peg.6743)

346. Gly-Leu aminopeptidase, EC 3.4.11.2
   H2O + Gly-Leu ⇌ Glycine + L-Leucine  (cytosol)
   Genes: (peg.1507) or (peg.1639) or (peg.2156) or (peg.240) or (peg.3681)

347. aminopeptidase, EC 3.4.11.2
   H2O + Gly-Met ⇌ Glycine + L-Methionine  (cytosol)
   Genes: (peg.1507) or (peg.1639) or (peg.2156) or (peg.240) or (peg.3681)

348. aminopeptidase, EC 3.4.13.18
   H2O + L-alanylglycine ⇌ Glycine + L-Alanine  (cytosol)
   Genes: (peg.1507) or (peg.1639) or (peg.2156) or (peg.240) or (peg.3681)

349. aminopeptidase, EC 3.4.13.18
   H2O + Gly-Gln ⇌ Glycine + L-Glutamine  (cytosol)
   Genes: (peg.1507) or (peg.1639) or (peg.2156) or (peg.240) or (peg.3681)

350. Carbon-dioxide:L-glutamine amido-ligase (ADP-forming,, EC 6.3.5.5
   H2O + 2 ATP + L-Glutamine + H2CO3 → 2 ADP + Phosphate + L-Glutamate + H+ + Carbamoylphosphate  (cytosol)
   Genes: peg.3524 and peg.3532

351. Carbamoyl-phosphate:L-aspartate carbamoyltransferase, EC 2.1.3.2
   L-Aspartate + Carbamoylphosphate → Phosphate + 2 H+ + N-Carbamoyl-L-aspartate  (cytosol)
   Genes: peg.1816

352. (S)-Dihydroorotate amidohydrolase, EC 3.5.2.3
   H2O + S-Dihydroorotate ⇌ H+ + N-Carbamoyl-L-aspartate  (cytosol)
   Genes: (peg.1815) or (peg.526) or (peg.5831)

353. rxn05144
   L-Glutamine + Glyceraldehyde3-phosphate + D-Ribulose5-phosphate → 3 H2O + Phosphate + Pyridoxal phosphate + L-Glutamate + 2 H+  (cytosol)
   Genes: GAP FILLING

354. UDP-N-acetylmuramate:L-alanine ligase (ADP-forming), EC 6.3.2.8
   ATP + L-Alanine + UDP-MurNAc → ADP + Phosphate + H+ + UDP-N-acetylmuramoyl-L-alanine  (cytosol)
   Genes: peg.3415

355. UDP-N-acetylmuramoyl-L-alanine:D-glutamate ligase(ADP-forming), EC 6.3.2.9
   ATP + D-Glutamate + UDP-N-acetylmuramoyl-L-alanine → ADP + Phosphate + H+ + UDP-N-acetylmuramoyl-L-alanyl-D-glutamate  (cytosol)
   Genes: peg.3418

356. aminopeptidase, EC 3.4.11.2
   H2O + Ala-Leu ⇌ L-Alanine + L-Leucine  (cytosol)
   Genes: (peg.1507) or (peg.1639) or (peg.2156) or (peg.240) or (peg.3681)

357. aminopeptidase, EC 3.4.11.2
   H2O + ala-L-asp-L ⇌ L-Alanine + L-Aspartate  (cytosol)
   Genes: (peg.1507) or (peg.1639) or (peg.2156) or (peg.240) or (peg.3681)

358. L-Aspartic acid:oxygen oxidoreductase (deaminating), EC 1.4.3.2
   H2O + O2 + L-Aspartate → NH3 + H2O2 + Oxaloacetate  (cytosol)
   Genes: peg.5694

359. L-methionine:oxidized-thioredoxin S-oxidoreductase, EC 1.8.4.13
   H2O + L-Methionine + trdox ⇌ L-Methionine S-oxide + trdrd  (cytosol)
   Genes: (peg.5111) or (peg.7178)

360. 2'-Deoxycytidine diphosphate:oxidized-thioredoxin 2'-oxidoreductase, EC 1.17.4.1
   CDP + trdrd → H2O + dCDP + trdox  (cytosol)
   Genes: peg.4396 and peg.4397 and peg.4398

361. Ribonucleotide reductase: GDP, EC 1.17.4.1
   GDP + trdrd → H2O + dGDP + trdox  (cytosol)
   Genes: peg.4396 and peg.4397 and peg.4398

362. ATP:nucleoside-diphosphate phosphatransferase, EC 2.7.4.6
   ATP + dGDP ⇌ ADP + dGTP  (cytosol)
   Genes: peg.1650

363. DNA synthesis
   0.884 dATP + 0.6692 dGTP + 0.6684 dCTP + 0.8807 TTP ⇌ 3.1023 PPi + DNA  (cytosol)
   Genes: (peg.1135 and peg.1351 and peg.151 and peg.1668 and peg.1679 and peg.1800 and peg.1812 and peg.2128 and peg.2129 and peg.23 and peg.2478 and peg.2480 and peg.2598 and peg.3384 and peg.3401 and peg.3521 and peg.358 and peg.4552 and peg.4871) or (peg.1135 and peg.1351 and peg.151 and peg.1668 and peg.1679 and peg.1800 and peg.1812 and peg.23 and peg.2478 and peg.2480 and peg.2598 and peg.3384 and peg.3401 and peg.3521 and peg.358 and peg.4552 and peg.4871 and peg.6508) or (peg.1135 and peg.1351 and peg.151 and peg.1668 and peg.1679 and peg.1812 and peg.2128 and peg.2129 and peg.2205 and peg.23 and peg.2478 and peg.2480 and peg.2598 and peg.3384 and peg.3401 and peg.3521 and peg.358 and peg.4552 and peg.4871) or (peg.1135 and peg.1351 and peg.151 and peg.1668 and peg.1679 and peg.1812 and peg.2128 and peg.2129 and peg.23 and peg.2478 and peg.2480 and peg.2598 and peg.3384 and peg.3401 and peg.3521 and peg.358 and peg.4552 and peg.4834 and peg.4871) or (peg.1135 and peg.1351 and peg.151 and peg.1668 and peg.1679 and peg.1812 and peg.2128 and peg.2129 and peg.23 and peg.2478 and peg.2480 and peg.2598 and peg.3384 and peg.3401 and peg.3521 and peg.358 and peg.4552 and peg.4871 and peg.4934) or (peg.1135 and peg.1351 and peg.151 and peg.1668 and peg.1679 and peg.1812 and peg.2128 and peg.2129 and peg.23 and peg.2478 and peg.2480 and peg.2598 and peg.3384 and peg.3401 and peg.3521 and peg.358 and peg.4552 and peg.4871 and peg.5425) or (peg.1135 and peg.1351 and peg.151 and peg.1668 and peg.1679 and peg.1812 and peg.2128 and peg.2129 and peg.23 and peg.2478 and peg.2480 and peg.2598 and peg.3384 and peg.3401 and peg.3521 and peg.358 and peg.4552 and peg.4871 and peg.6543) or (peg.1135 and peg.1351 and peg.151 and peg.1668 and peg.1679 and peg.1812 and peg.2128 and peg.2129 and peg.23 and peg.2478 and peg.2480 and peg.2598 and peg.3384 and peg.3401 and peg.3521 and peg.358 and peg.4552 and peg.4871 and peg.6582) or (peg.1135 and peg.1351 and peg.151 and peg.1668 and peg.1679 and peg.1812 and peg.2205 and peg.23 and peg.2478 and peg.2480 and peg.2598 and peg.3384 and peg.3401 and peg.3521 and peg.358 and peg.4552 and peg.4871 and peg.6508) or (peg.1135 and peg.1351 and peg.151 and peg.1668 and peg.1679 and peg.1812 and peg.23 and peg.2478 and peg.2480 and peg.2598 and peg.3384 and peg.3401 and peg.3521 and peg.358 and peg.4552 and peg.4834 and peg.4871 and peg.6508) or (peg.1135 and peg.1351 and peg.151 and peg.1668 and peg.1679 and peg.1812 and peg.23 and peg.2478 and peg.2480 and peg.2598 and peg.3384 and peg.3401 and peg.3521 and peg.358 and peg.4552 and peg.4871 and peg.4934 and peg.6508) or (peg.1135 and peg.1351 and peg.151 and peg.1668 and peg.1679 and peg.1812 and peg.23 and peg.2478 and peg.2480 and peg.2598 and peg.3384 and peg.3401 and peg.3521 and peg.358 and peg.4552 and peg.4871 and peg.5425 and peg.6508) or (peg.1135 and peg.1351 and peg.151 and peg.1668 and peg.1679 and peg.1812 and peg.23 and peg.2478 and peg.2480 and peg.2598 and peg.3384 and peg.3401 and peg.3521 and peg.358 and peg.4552 and peg.4871 and peg.6508 and peg.6543) or (peg.1135 and peg.1351 and peg.151 and peg.1668 and peg.1679 and peg.1812 and peg.23 and peg.2478 and peg.2480 and peg.2598 and peg.3384 and peg.3401 and peg.3521 and peg.358 and peg.4552 and peg.4871 and peg.6508 and peg.6582) or (peg.1135 and peg.1351 and peg.151 and peg.1679 and peg.1800 and peg.1812 and peg.2128 and peg.2129 and peg.23 and peg.2478 and peg.2480 and peg.2598 and peg.3384 and peg.3401 and peg.3521 and peg.358 and peg.400 and peg.4552 and peg.4871) or (peg.1135 and peg.1351 and peg.151 and peg.1679 and peg.1800 and peg.1812 and peg.23 and peg.2478 and peg.2480 and peg.2598 and peg.3384 and peg.3401 and peg.3521 and peg.358 and peg.400 and peg.4552 and peg.4871 and peg.6508) or (peg.1135 and peg.1351 and peg.151 and peg.1679 and peg.1812 and peg.2128 and peg.2129 and peg.2205 and peg.23 and peg.2478 and peg.2480 and peg.2598 and peg.3384 and peg.3401 and peg.3521 and peg.358 and peg.400 and peg.4552 and peg.4871) or (peg.1135 and peg.1351 and peg.151 and peg.1679 and peg.1812 and peg.2128 and peg.2129 and peg.23 and peg.2478 and peg.2480 and peg.2598 and peg.3384 and peg.3401 and peg.3521 and peg.358 and peg.400 and peg.4552 and peg.4834 and peg.4871) or (peg.1135 and peg.1351 and peg.151 and peg.1679 and peg.1812 and peg.2128 and peg.2129 and peg.23 and peg.2478 and peg.2480 and peg.2598 and peg.3384 and peg.3401 and peg.3521 and peg.358 and peg.400 and peg.4552 and peg.4871 and peg.4934) or (peg.1135 and peg.1351 and peg.151 and peg.1679 and peg.1812 and peg.2128 and peg.2129 and peg.23 and peg.2478 and peg.2480 and peg.2598 and peg.3384 and peg.3401 and peg.3521 and peg.358 and peg.400 and peg.4552 and peg.4871 and peg.5425) or (peg.1135 and peg.1351 and peg.151 and peg.1679 and peg.1812 and peg.2128 and peg.2129 and peg.23 and peg.2478 and peg.2480 and peg.2598 and peg.3384 and peg.3401 and peg.3521 and peg.358 and peg.400 and peg.4552 and peg.4871 and peg.6543) or (peg.1135 and peg.1351 and peg.151 and peg.1679 and peg.1812 and peg.2128 and peg.2129 and peg.23 and peg.2478 and peg.2480 and peg.2598 and peg.3384 and peg.3401 and peg.3521 and peg.358 and peg.400 and peg.4552 and peg.4871 and peg.6582) or (peg.1135 and peg.1351 and peg.151 and peg.1679 and peg.1812 and peg.2205 and peg.23 and peg.2478 and peg.2480 and peg.2598 and peg.3384 and peg.3401 and peg.3521 and peg.358 and peg.400 and peg.4552 and peg.4871 and peg.6508) or (peg.1135 and peg.1351 and peg.151 and peg.1679 and peg.1812 and peg.23 and peg.2478 and peg.2480 and peg.2598 and peg.3384 and peg.3401 and peg.3521 and peg.358 and peg.400 and peg.4552 and peg.4834 and peg.4871 and peg.6508) or (peg.1135 and peg.1351 and peg.151 and peg.1679 and peg.1812 and peg.23 and peg.2478 and peg.2480 and peg.2598 and peg.3384 and peg.3401 and peg.3521 and peg.358 and peg.400 and peg.4552 and peg.4871 and peg.4934 and peg.6508) or (peg.1135 and peg.1351 and peg.151 and peg.1679 and peg.1812 and peg.23 and peg.2478 and peg.2480 and peg.2598 and peg.3384 and peg.3401 and peg.3521 and peg.358 and peg.400 and peg.4552 and peg.4871 and peg.5425 and peg.6508) or (peg.1135 and peg.1351 and peg.151 and peg.1679 and peg.1812 and peg.23 and peg.2478 and peg.2480 and peg.2598 and peg.3384 and peg.3401 and peg.3521 and peg.358 and peg.400 and peg.4552 and peg.4871 and peg.6508 and peg.6543) or (peg.1135 and peg.1351 and peg.151 and peg.1679 and peg.1812 and peg.23 and peg.2478 and peg.2480 and peg.2598 and peg.3384 and peg.3401 and peg.3521 and peg.358 and peg.400 and peg.4552 and peg.4871 and peg.6508 and peg.6582) or (peg.1135 and peg.151 and peg.1668 and peg.1679 and peg.1800 and peg.1812 and peg.2128 and peg.2129 and peg.23 and peg.2478 and peg.2480 and peg.2598 and peg.3384 and peg.3401 and peg.3521 and peg.358 and peg.4552 and peg.4871 and peg.5209) or (peg.1135 and peg.151 and peg.1668 and peg.1679 and peg.1800 and peg.1812 and peg.23 and peg.2478 and peg.2480 and peg.2598 and peg.3384 and peg.3401 and peg.3521 and peg.358 and peg.4552 and peg.4871 and peg.5209 and peg.6508) or (peg.1135 and peg.151 and peg.1668 and peg.1679 and peg.1812 and peg.2128 and peg.2129 and peg.2205 and peg.23 and peg.2478 and peg.2480 and peg.2598 and peg.3384 and peg.3401 and peg.3521 and peg.358 and peg.4552 and peg.4871 and peg.5209) or (peg.1135 and peg.151 and peg.1668 and peg.1679 and peg.1812 and peg.2128 and peg.2129 and peg.23 and peg.2478 and peg.2480 and peg.2598 and peg.3384 and peg.3401 and peg.3521 and peg.358 and peg.4552 and peg.4834 and peg.4871 and peg.5209) or (peg.1135 and peg.151 and peg.1668 and peg.1679 and peg.1812 and peg.2128 and peg.2129 and peg.23 and peg.2478 and peg.2480 and peg.2598 and peg.3384 and peg.3401 and peg.3521 and peg.358 and peg.4552 and peg.4871 and peg.4934 and peg.5209) or (peg.1135 and peg.151 and peg.1668 and peg.1679 and peg.1812 and peg.2128 and peg.2129 and peg.23 and peg.2478 and peg.2480 and peg.2598 and peg.3384 and peg.3401 and peg.3521 and peg.358 and peg.4552 and peg.4871 and peg.5209 and peg.5425) or (peg.1135 and peg.151 and peg.1668 and peg.1679 and peg.1812 and peg.2128 and peg.2129 and peg.23 and peg.2478 and peg.2480 and peg.2598 and peg.3384 and peg.3401 and peg.3521 and peg.358 and peg.4552 and peg.4871 and peg.5209 and peg.6543) or (peg.1135 and peg.151 and peg.1668 and peg.1679 and peg.1812 and peg.2128 and peg.2129 and peg.23 and peg.2478 and peg.2480 and peg.2598 and peg.3384 and peg.3401 and peg.3521 and peg.358 and peg.4552 and peg.4871 and peg.5209 and peg.6582) or (peg.1135 and peg.151 and peg.1668 and peg.1679 and peg.1812 and peg.2205 and peg.23 and peg.2478 and peg.2480 and peg.2598 and peg.3384 and peg.3401 and peg.3521 and peg.358 and peg.4552 and peg.4871 and peg.5209 and peg.6508) or (peg.1135 and peg.151 and peg.1668 and peg.1679 and peg.1812 and peg.23 and peg.2478 and peg.2480 and peg.2598 and peg.3384 and peg.3401 and peg.3521 and peg.358 and peg.4552 and peg.4834 and peg.4871 and peg.5209 and peg.6508) or (peg.1135 and peg.151 and peg.1668 and peg.1679 and peg.1812 and peg.23 and peg.2478 and peg.2480 and peg.2598 and peg.3384 and peg.3401 and peg.3521 and peg.358 and peg.4552 and peg.4871 and peg.4934 and peg.5209 and peg.6508) or (peg.1135 and peg.151 and peg.1668 and peg.1679 and peg.1812 and peg.23 and peg.2478 and peg.2480 and peg.2598 and peg.3384 and peg.3401 and peg.3521 and peg.358 and peg.4552 and peg.4871 and peg.5209 and peg.5425 and peg.6508) or (peg.1135 and peg.151 and peg.1668 and peg.1679 and peg.1812 and peg.23 and peg.2478 and peg.2480 and peg.2598 and peg.3384 and peg.3401 and peg.3521 and peg.358 and peg.4552 and peg.4871 and peg.5209 and peg.6508 and peg.6543) or (peg.1135 and peg.151 and peg.1668 and peg.1679 and peg.1812 and peg.23 and peg.2478 and peg.2480 and peg.2598 and peg.3384 and peg.3401 and peg.3521 and peg.358 and peg.4552 and peg.4871 and peg.5209 and peg.6508 and peg.6582) or (peg.1135 and peg.151 and peg.1679 and peg.1800 and peg.1812 and peg.2128 and peg.2129 and peg.23 and peg.2478 and peg.2480 and peg.2598 and peg.3384 and peg.3401 and peg.3521 and peg.358 and peg.400 and peg.4552 and peg.4871 and peg.5209) or (peg.1135 and peg.151 and peg.1679 and peg.1800 and peg.1812 and peg.23 and peg.2478 and peg.2480 and peg.2598 and peg.3384 and peg.3401 and peg.3521 and peg.358 and peg.400 and peg.4552 and peg.4871 and peg.5209 and peg.6508) or (peg.1135 and peg.151 and peg.1679 and peg.1812 and peg.2128 and peg.2129 and peg.2205 and peg.23 and peg.2478 and peg.2480 and peg.2598 and peg.3384 and peg.3401 and peg.3521 and peg.358 and peg.400 and peg.4552 and peg.4871 and peg.5209) or (peg.1135 and peg.151 and peg.1679 and peg.1812 and peg.2128 and peg.2129 and peg.23 and peg.2478 and peg.2480 and peg.2598 and peg.3384 and peg.3401 and peg.3521 and peg.358 and peg.400 and peg.4552 and peg.4834 and peg.4871 and peg.5209) or (peg.1135 and peg.151 and peg.1679 and peg.1812 and peg.2128 and peg.2129 and peg.23 and peg.2478 and peg.2480 and peg.2598 and peg.3384 and peg.3401 and peg.3521 and peg.358 and peg.400 and peg.4552 and peg.4871 and peg.4934 and peg.5209) or (peg.1135 and peg.151 and peg.1679 and peg.1812 and peg.2128 and peg.2129 and peg.23 and peg.2478 and peg.2480 and peg.2598 and peg.3384 and peg.3401 and peg.3521 and peg.358 and peg.400 and peg.4552 and peg.4871 and peg.5209 and peg.5425) or (peg.1135 and peg.151 and peg.1679 and peg.1812 and peg.2128 and peg.2129 and peg.23 and peg.2478 and peg.2480 and peg.2598 and peg.3384 and peg.3401 and peg.3521 and peg.358 and peg.400 and peg.4552 and peg.4871 and peg.5209 and peg.6543) or (peg.1135 and peg.151 and peg.1679 and peg.1812 and peg.2128 and peg.2129 and peg.23 and peg.2478 and peg.2480 and peg.2598 and peg.3384 and peg.3401 and peg.3521 and peg.358 and peg.400 and peg.4552 and peg.4871 and peg.5209 and peg.6582) or (peg.1135 and peg.151 and peg.1679 and peg.1812 and peg.2205 and peg.23 and peg.2478 and peg.2480 and peg.2598 and peg.3384 and peg.3401 and peg.3521 and peg.358 and peg.400 and peg.4552 and peg.4871 and peg.5209 and peg.6508) or (peg.1135 and peg.151 and peg.1679 and peg.1812 and peg.23 and peg.2478 and peg.2480 and peg.2598 and peg.3384 and peg.3401 and peg.3521 and peg.358 and peg.400 and peg.4552 and peg.4834 and peg.4871 and peg.5209 and peg.6508) or (peg.1135 and peg.151 and peg.1679 and peg.1812 and peg.23 and peg.2478 and peg.2480 and peg.2598 and peg.3384 and peg.3401 and peg.3521 and peg.358 and peg.400 and peg.4552 and peg.4871 and peg.4934 and peg.5209 and peg.6508) or (peg.1135 and peg.151 and peg.1679 and peg.1812 and peg.23 and peg.2478 and peg.2480 and peg.2598 and peg.3384 and peg.3401 and peg.3521 and peg.358 and peg.400 and peg.4552 and peg.4871 and peg.5209 and peg.5425 and peg.6508) or (peg.1135 and peg.151 and peg.1679 and peg.1812 and peg.23 and peg.2478 and peg.2480 and peg.2598 and peg.3384 and peg.3401 and peg.3521 and peg.358 and peg.400 and peg.4552 and peg.4871 and peg.5209 and peg.6508 and peg.6543) or (peg.1135 and peg.151 and peg.1679 and peg.1812 and peg.23 and peg.2478 and peg.2480 and peg.2598 and peg.3384 and peg.3401 and peg.3521 and peg.358 and peg.400 and peg.4552 and peg.4871 and peg.5209 and peg.6508 and peg.6582)